Thiamine metabolism in Bacteroides pyogenes JCM 6292
Subsystem of AGORA2 Bacteroides pyogenes JCM 6292, a genome-scale metabolic model of Bacteroides pyogenes JCM 6292, version 2.01. It holds 7 reactions and 7 genes.

reaction | equation | compartment | EC | gene rule | PMID
AHMMPS: 4-amino-5-hydroxymethyl-2-methylpyrimidine synthetase | 5-amino-1-(5-phospho-D-ribosyl)imidazole + H2O -> 4-Amino-5-hydroxymethyl-2-methylpyrimidine + glycolaldehyde + 0.5 O2 + phosphate | cytosol | - | JCM6292_RS13980 | -
HMPK1: hydroxymethylpyrimidine kinase (ATP) | 4-Amino-5-hydroxymethyl-2-methylpyrimidine + ATP -> 4-Amino-2-methyl-5-phosphomethylpyrimidine + ADP + H+ | cytosol | 2.7.1.49 | JCM6292_RS11630 | -
PMPK: phosphomethylpyrimidine kinase | 4-Amino-2-methyl-5-phosphomethylpyrimidine + ATP -> 2-Methyl-4-amino-5-hydroxymethylpyrimidine diphosphate + ADP | cytosol | 2.7.4.7 | JCM6292_RS11630 | -
AMPMS2: 4-amino-2-methyl-5-phosphomethylpyrimidine synthetase | 5-amino-1-(5-phospho-D-ribosyl)imidazole + H2O + NAD+ -> 4-Amino-2-methyl-5-phosphomethylpyrimidine + 2 Formate + 3 H+ + NADH | cytosol | - | - | -
THZPSN: thiazole phosphate synthesis | ATP + L-cysteine + 1-deoxy-D-xylulose 5-phosphate + L-tyrosine -> 4-Hydroxy-benzyl alcohol + 4-Methyl-5-(2-phosphoethyl)-thiazole + L-alanine + AMP + CO2 + H2O + H+ + Diphosphate | cytosol | - | unknown gene and JCM6292_RS01480 and unknown gene and JCM6292_RS13965 and JCM6292_RS13975 and unknown gene | -
TMDPK: Thiamin Pyrophosphokinase (Ec 2.7.6.2) | ATP + Thiamin -> AMP + H+ + Thiamine diphosphate | cytosol | 2.7.6.2 | JCM6292_RS06480 | -
TMPK: thiamine-phosphate kinase | ATP + Thiamin monophosphate -> ADP + Thiamine diphosphate | cytosol | 2.7.4.16 | JCM6292_RS09025 | -